MEint3163Balanced (celawson87/reverseEcology): mycolic acid synthesis|Fatty Acid Biosynthesis FASII
Organism: an organism or community that the file does not name
65 reactions and 21 genes.

- H+ + NADPH + 10-methyl-3-oxo-undecanoyl-ACP ⇌ NADP + 10-methyl-3-hydroxy-undecanoyl-ACP in the cytoplasm. 10-methyl-3-oxo-undecanoyl-ACP:NADP+ oxidoreductase (EC 1.1.1.0), encoded by kb|g.236116.CDS.1375 or kb|g.236116.CDS.1148 or kb|g.236116.CDS.772 or kb|g.236116.CDS.1347 or kb|g.236116.CDS.661 or kb|g.236116.CDS.828 or kb|g.236116.CDS.61 or kb|g.236116.CDS.1590 or kb|g.236116.CDS.1260 or kb|g.236116.CDS.69 or kb|g.236116.CDS.174 or kb|g.236116.CDS.397 or kb|g.236116.CDS.1774 or kb|g.236116.CDS.885 or kb|g.236116.CDS.1361 or kb|g.236116.CDS.1556 or kb|g.236116.CDS.305 or kb|g.236116.CDS.1192 or kb|g.236116.CDS.644.
- H+ + NADH + 10-methyl-trans-undec-2-enoyl-ACP → NAD + 10-methyl-undecanoyl-ACP in the cytoplasm. 10-methyl-trans-undec-2-enoyl-ACP:NAD+ oxidoreductase (A-specific) (EC 1.3.1.0), encoded by kb|g.236116.CDS.311.
- NAD + hexadecanoyl-acp → H+ + NADH + (2E)-Hexadecenoyl-[acp] in the cytoplasm. Hexadecanoyl-[acyl-carrier protein]:malonyl-CoA (EC 1.3.1.9, 2.3.1.86), encoded by kb|g.236116.CDS.311.
- H+ + NADPH + 10-methyl-3-oxo-dodecanoyl-ACP ⇌ NADP + 10-methyl-3-hydroxy-dodecanoyl-ACP in the cytoplasm. 10-methyl-3-oxo-dodecanoyl-ACP:NADP+ oxidoreductase (EC 1.1.1.0), encoded by kb|g.236116.CDS.1375 or kb|g.236116.CDS.1148 or kb|g.236116.CDS.772 or kb|g.236116.CDS.1347 or kb|g.236116.CDS.661 or kb|g.236116.CDS.828 or kb|g.236116.CDS.61 or kb|g.236116.CDS.1590 or kb|g.236116.CDS.1260 or kb|g.236116.CDS.69 or kb|g.236116.CDS.174 or kb|g.236116.CDS.397 or kb|g.236116.CDS.1774 or kb|g.236116.CDS.885 or kb|g.236116.CDS.1361 or kb|g.236116.CDS.1556 or kb|g.236116.CDS.305 or kb|g.236116.CDS.1192 or kb|g.236116.CDS.644.
- NADP + (R)-3-Hydroxyoctanoyl-[acyl-carrier protein] ⇌ H+ + NADPH + 3-oxooctanoyl-acp in the cytoplasm. (3R)-3-Hydroxyoctanoyl-[acyl-carrier-protein]:NADP+ oxidoreductase (EC 1.1.1.100, 2.3.1.85, 2.3.1.86), encoded by kb|g.236116.CDS.1375 or kb|g.236116.CDS.1148 or kb|g.236116.CDS.772 or kb|g.236116.CDS.1347 or kb|g.236116.CDS.661 or kb|g.236116.CDS.828 or kb|g.236116.CDS.61 or kb|g.236116.CDS.1590 or kb|g.236116.CDS.1260 or kb|g.236116.CDS.69 or kb|g.236116.CDS.174 or kb|g.236116.CDS.397 or kb|g.236116.CDS.1774 or kb|g.236116.CDS.885 or kb|g.236116.CDS.1361 or kb|g.236116.CDS.1556 or kb|g.236116.CDS.305 or kb|g.236116.CDS.1192 or kb|g.236116.CDS.644.
- H+ + NADPH + 12-methyl-3-oxo-tetra-decanoyl-ACP ⇌ NADP + 12-methyl-3-hydroxy-tetra-decanoyl-ACP in the cytoplasm. 12-methyl-3-oxo-tetra-decanoyl-ACP:NADP+ oxidoreductase (EC 1.1.1.0), encoded by kb|g.236116.CDS.1375 or kb|g.236116.CDS.1148 or kb|g.236116.CDS.772 or kb|g.236116.CDS.1347 or kb|g.236116.CDS.661 or kb|g.236116.CDS.828 or kb|g.236116.CDS.61 or kb|g.236116.CDS.1590 or kb|g.236116.CDS.1260 or kb|g.236116.CDS.69 or kb|g.236116.CDS.174 or kb|g.236116.CDS.397 or kb|g.236116.CDS.1774 or kb|g.236116.CDS.885 or kb|g.236116.CDS.1361 or kb|g.236116.CDS.1556 or kb|g.236116.CDS.305 or kb|g.236116.CDS.1192 or kb|g.236116.CDS.644.
- NADP + HMA ⇌ H+ + NADPH + 3-oxotetradecanoyl-acp in the cytoplasm. (3R)-3-Hydroxytetradecanoyl-[acyl-carrier-protein]:NADP+ (EC 1.1.1.100, 2.3.1.85, 2.3.1.86), encoded by kb|g.236116.CDS.1375 or kb|g.236116.CDS.1148 or kb|g.236116.CDS.772 or kb|g.236116.CDS.1347 or kb|g.236116.CDS.661 or kb|g.236116.CDS.828 or kb|g.236116.CDS.61 or kb|g.236116.CDS.1590 or kb|g.236116.CDS.1260 or kb|g.236116.CDS.69 or kb|g.236116.CDS.174 or kb|g.236116.CDS.397 or kb|g.236116.CDS.1774 or kb|g.236116.CDS.885 or kb|g.236116.CDS.1361 or kb|g.236116.CDS.1556 or kb|g.236116.CDS.305 or kb|g.236116.CDS.1192 or kb|g.236116.CDS.644.
- H+ + NADH + 12-methyl-trans-tetra-dec-2-enoyl-ACP → NAD + 12-methyl-tetra-decanoyl-ACP in the cytoplasm. 12-methyl-trans-tetra-dec-2-enoyl-ACP:NAD+ oxidoreductase (A-specific) (EC 1.3.1.0), encoded by kb|g.236116.CDS.311.
- CoA + 12-methyl-tetra-decanoyl-ACP ⇌ ACP + fa4coa in the cytoplasm. 12-methyl-tetra-decanoyl-ACP:[acyl-carrier-protein] transferase (EC 2.3.1.0), encoded by kb|g.236116.CDS.410.
- ACP + Isobutyryl-CoA ⇌ CoA + isobutyryl-ACP in the cytoplasm. 2-methylpropionyl-CoA:[acyl-carrier-protein] transferase (EC 2.3.1.0), encoded by kb|g.236116.CDS.410.
- CoA + hexadecanoyl-acp ⇌ ACP + Palmitoyl-CoA in the cytoplasm. hexadecanoyl-ACP:[acyl-carrier-protein] transferase (EC 2.3.1.2), encoded by kb|g.236116.CDS.410.
- CoA + 13-methyl-tetra-decanoyl-ACP ⇌ ACP + fa3coa in the cytoplasm. 13-methyl-tetra-decanoyl-ACP:[acyl-carrier-protein] transferase (EC 2.3.1.0), encoded by kb|g.236116.CDS.410.
- ACP + Malonyl-CoA ⇌ CoA + Malonyl-acyl-carrierprotein- in the cytoplasm. malonyl-ACP:[acyl-carrier-protein] transferase (EC 2.3.1.0, 2.3.1.39, 2.3.1.85, 2.3.1.86), encoded by kb|g.236116.CDS.410.
- CoA + 14-methyl-hexa-decanoyl-ACP ⇌ fa12coa + ACP in the cytoplasm. 14-methyl-hexa-decanoyl-ACP:[acyl-carrier-protein] transferase (EC 2.3.1.0), encoded by kb|g.236116.CDS.410.
- CoA + Octodecanoyl-ACP ⇌ ACP + strcoa in the cytoplasm. stearyl-ACP:[acyl-carrier-protein] transferase (EC 2.3.1.3), encoded by kb|g.236116.CDS.410.
- ACP + Isovaleryl-CoA ⇌ CoA + isovaleryl-ACP in the cytoplasm. 3-methylbutanoyl-CoA:[acyl-carrier-protein] transferase (EC 2.3.1.0), encoded by kb|g.236116.CDS.410.
- CoA + 14-methyl-pentadecanoyl-ACP ⇌ ACP + fa6coa in the cytoplasm. 14-methyl-pentadecanoyl-ACP:[acyl-carrier-protein] transferase (EC 2.3.1.0), encoded by kb|g.236116.CDS.410.
- CoA + 12-methyl-tridecanoyl-ACP ⇌ ACP + fa1coa in the cytoplasm. 12-methyl-tridecanoyl-ACP:[acyl-carrier-protein] transferase (EC 2.3.1.0), encoded by kb|g.236116.CDS.410.
- ACP + 2-Methylbutyryl-CoA ⇌ CoA + 2-methylbutyryl-ACP in the cytoplasm. 2-methylbutanoyl-CoA:[acyl-carrier-protein] transferase (EC 2.3.1.0), encoded by kb|g.236116.CDS.410.
- CoA + Myristoyl-ACP ⇌ ACP + Myristoyl-CoA in the cytoplasm. tetradecanoyl-ACP:[acyl-carrier-protein] transferase (EC 2.3.1.1), encoded by kb|g.236116.CDS.410.
- CoA + 15-methyl-hexa-decanoyl-ACP ⇌ ACP + fa11coa in the cytoplasm. 15-methyl-hexa-decanoyl-ACP:[acyl-carrier-protein] transferase (EC 2.3.1.0), encoded by kb|g.236116.CDS.410.
- NAD + Dodecanoyl-ACP → H+ + NADH + (2E)-Dodecenoyl-[acp] in the cytoplasm. Dodecanoyl-[acyl-carrier protein]:malonyl-CoA (EC 1.3.1.9, 2.3.1.86), encoded by kb|g.236116.CDS.311.
- H+ + NADH + trans-Octodec-2-enoyl-ACP → NAD + Octodecanoyl-ACP in the cytoplasm. trans-Octodec-2-enoyl-ACP:NAD+ oxidoreductase (A-specific) (EC 1.3.1.0), encoded by kb|g.236116.CDS.311.
- NAD + Butyryl-ACP → H+ + NADH + But-2-enoyl-[acyl-carrier protein] in the cytoplasm. Butyryl-[acyl-carrier protein]:malonyl-CoA (EC 1.3.1.9, 2.3.1.86), encoded by kb|g.236116.CDS.311.
- NADP + D-3-Hydroxyhexanoyl-[acp] ⇌ H+ + NADPH + 3-Oxohexanoyl-[acp] in the cytoplasm. (3R)-3-Hydroxyhexanoyl-[acyl-carrier-protein]:NADP+ oxidoreductase (EC 1.1.1.100, 2.3.1.85, 2.3.1.86), encoded by kb|g.236116.CDS.1375 or kb|g.236116.CDS.1148 or kb|g.236116.CDS.772 or kb|g.236116.CDS.1347 or kb|g.236116.CDS.661 or kb|g.236116.CDS.828 or kb|g.236116.CDS.61 or kb|g.236116.CDS.1590 or kb|g.236116.CDS.1260 or kb|g.236116.CDS.69 or kb|g.236116.CDS.174 or kb|g.236116.CDS.397 or kb|g.236116.CDS.1774 or kb|g.236116.CDS.885 or kb|g.236116.CDS.1361 or kb|g.236116.CDS.1556 or kb|g.236116.CDS.305 or kb|g.236116.CDS.1192 or kb|g.236116.CDS.644.
- H+ + NADPH + 5-methyl-3-oxo-hexanoyl-ACP ⇌ NADP + 5-methyl-3-hydroxy-hexanoyl-ACP in the cytoplasm. 5-methyl-3-oxo-hexanoyl-ACP:NADP+ oxidoreductase (EC 1.1.1.0), encoded by kb|g.236116.CDS.1375 or kb|g.236116.CDS.1148 or kb|g.236116.CDS.772 or kb|g.236116.CDS.1347 or kb|g.236116.CDS.661 or kb|g.236116.CDS.828 or kb|g.236116.CDS.61 or kb|g.236116.CDS.1590 or kb|g.236116.CDS.1260 or kb|g.236116.CDS.69 or kb|g.236116.CDS.174 or kb|g.236116.CDS.397 or kb|g.236116.CDS.1774 or kb|g.236116.CDS.885 or kb|g.236116.CDS.1361 or kb|g.236116.CDS.1556 or kb|g.236116.CDS.305 or kb|g.236116.CDS.1192 or kb|g.236116.CDS.644.
- H+ + NADH + 13-methyl-trans-tetra-dec-2-enoyl-ACP → NAD + 13-methyl-tetra-decanoyl-ACP in the cytoplasm. 13-methyl-trans-tetra-dec-2-enoyl-ACP:NAD+ oxidoreductase (A-specific) (EC 1.3.1.0), encoded by kb|g.236116.CDS.311.
- H+ + NADH + 6-methyl-trans-oct-2-enoyl-ACP → NAD + 6-methyl-octanoyl-ACP in the cytoplasm. 6-methyl-trans-oct-2-enoyl-ACP:NAD+ oxidoreductase (A-specific) (EC 1.3.1.0), encoded by kb|g.236116.CDS.311.
- H+ + NADH + 10-methyl-trans-dodec-2-enoyl-ACP → NAD + 10-methyl-dodecanoyl-ACP in the cytoplasm. 10-methyl-trans-dodec-2-enoyl-ACP:NAD+ oxidoreductase (A-specific) (EC 1.3.1.0), encoded by kb|g.236116.CDS.311.
- H+ + NADPH + 11-methyl-3-oxo-dodecanoyl-ACP ⇌ NADP + 11-methyl-3-hydroxy-dodecanoyl-ACP in the cytoplasm. 11-methyl-3-oxo-dodecanoyl-ACP:NADP+ oxidoreductase (EC 1.1.1.0), encoded by kb|g.236116.CDS.1375 or kb|g.236116.CDS.1148 or kb|g.236116.CDS.772 or kb|g.236116.CDS.1347 or kb|g.236116.CDS.661 or kb|g.236116.CDS.828 or kb|g.236116.CDS.61 or kb|g.236116.CDS.1590 or kb|g.236116.CDS.1260 or kb|g.236116.CDS.69 or kb|g.236116.CDS.174 or kb|g.236116.CDS.397 or kb|g.236116.CDS.1774 or kb|g.236116.CDS.885 or kb|g.236116.CDS.1361 or kb|g.236116.CDS.1556 or kb|g.236116.CDS.305 or kb|g.236116.CDS.1192 or kb|g.236116.CDS.644.
- NADP + D-3-Hydroxydodecanoyl-[acp] ⇌ H+ + NADPH + 3-oxododecanoyl-acp in the cytoplasm. (3R)-3-Hydroxydodecanoyl-[acyl-carrier-protein]:NADP+ oxidoreductase (EC 1.1.1.100, 2.3.1.85, 2.3.1.86), encoded by kb|g.236116.CDS.1375 or kb|g.236116.CDS.1148 or kb|g.236116.CDS.772 or kb|g.236116.CDS.1347 or kb|g.236116.CDS.661 or kb|g.236116.CDS.828 or kb|g.236116.CDS.61 or kb|g.236116.CDS.1590 or kb|g.236116.CDS.1260 or kb|g.236116.CDS.69 or kb|g.236116.CDS.174 or kb|g.236116.CDS.397 or kb|g.236116.CDS.1774 or kb|g.236116.CDS.885 or kb|g.236116.CDS.1361 or kb|g.236116.CDS.1556 or kb|g.236116.CDS.305 or kb|g.236116.CDS.1192 or kb|g.236116.CDS.644.
- H+ + NADPH + 3-Oxooctodecanoyl-ACP ⇌ NADP + 3-Hydroxyoctodecanoyl-ACP in the cytoplasm. 3-Hydroxyoctodecanoyl-ACP:NADP+ oxidoreductase (EC 1.1.1.0), encoded by kb|g.236116.CDS.1375 or kb|g.236116.CDS.1148 or kb|g.236116.CDS.772 or kb|g.236116.CDS.1347 or kb|g.236116.CDS.661 or kb|g.236116.CDS.828 or kb|g.236116.CDS.61 or kb|g.236116.CDS.1590 or kb|g.236116.CDS.1260 or kb|g.236116.CDS.69 or kb|g.236116.CDS.174 or kb|g.236116.CDS.397 or kb|g.236116.CDS.1774 or kb|g.236116.CDS.885 or kb|g.236116.CDS.1361 or kb|g.236116.CDS.1556 or kb|g.236116.CDS.305 or kb|g.236116.CDS.1192 or kb|g.236116.CDS.644.
- H+ + NADPH + 8-methyl-3-oxo-decanoyl-ACP ⇌ NADP + 8-methyl-3-hydroxy-decanoyl-ACP in the cytoplasm. 8-methyl-3-oxo-decanoyl-ACP:NADP+ oxidoreductase (EC 1.1.1.0), encoded by kb|g.236116.CDS.1375 or kb|g.236116.CDS.1148 or kb|g.236116.CDS.772 or kb|g.236116.CDS.1347 or kb|g.236116.CDS.661 or kb|g.236116.CDS.828 or kb|g.236116.CDS.61 or kb|g.236116.CDS.1590 or kb|g.236116.CDS.1260 or kb|g.236116.CDS.69 or kb|g.236116.CDS.174 or kb|g.236116.CDS.397 or kb|g.236116.CDS.1774 or kb|g.236116.CDS.885 or kb|g.236116.CDS.1361 or kb|g.236116.CDS.1556 or kb|g.236116.CDS.305 or kb|g.236116.CDS.1192 or kb|g.236116.CDS.644.
- H+ + NADPH + 8-methyl-3-oxo-nonanoyl-ACP ⇌ NADP + 8-methyl-3-hydroxy-nonanoyl-ACP in the cytoplasm. 8-methyl-3-oxo-nonanoyl-ACP:NADP+ oxidoreductase (EC 1.1.1.0), encoded by kb|g.236116.CDS.1375 or kb|g.236116.CDS.1148 or kb|g.236116.CDS.772 or kb|g.236116.CDS.1347 or kb|g.236116.CDS.661 or kb|g.236116.CDS.828 or kb|g.236116.CDS.61 or kb|g.236116.CDS.1590 or kb|g.236116.CDS.1260 or kb|g.236116.CDS.69 or kb|g.236116.CDS.174 or kb|g.236116.CDS.397 or kb|g.236116.CDS.1774 or kb|g.236116.CDS.885 or kb|g.236116.CDS.1361 or kb|g.236116.CDS.1556 or kb|g.236116.CDS.305 or kb|g.236116.CDS.1192 or kb|g.236116.CDS.644.
- H+ + NADPH + 9-methyl-3-oxo-decanoyl-ACP ⇌ NADP + 9-methyl-3-hydroxy-decanoyl-ACP in the cytoplasm. 9-methyl-3-oxo-decanoyl-ACP:NADP+ oxidoreductase (EC 1.1.1.0), encoded by kb|g.236116.CDS.1375 or kb|g.236116.CDS.1148 or kb|g.236116.CDS.772 or kb|g.236116.CDS.1347 or kb|g.236116.CDS.661 or kb|g.236116.CDS.828 or kb|g.236116.CDS.61 or kb|g.236116.CDS.1590 or kb|g.236116.CDS.1260 or kb|g.236116.CDS.69 or kb|g.236116.CDS.174 or kb|g.236116.CDS.397 or kb|g.236116.CDS.1774 or kb|g.236116.CDS.885 or kb|g.236116.CDS.1361 or kb|g.236116.CDS.1556 or kb|g.236116.CDS.305 or kb|g.236116.CDS.1192 or kb|g.236116.CDS.644.
- H+ + NADH + 7-methyl-trans-oct-2-enoyl-ACP → NAD + 7-methyl-octanoyl-ACP in the cytoplasm. 7-methyl-trans-oct-2-enoyl-ACP:NAD+ oxidoreductase (A-specific) (EC 1.3.1.0), encoded by kb|g.236116.CDS.311.
- H+ + NADH + 15-methyl-trans-hexa-dec-2-enoyl-ACP → NAD + 15-methyl-hexa-decanoyl-ACP in the cytoplasm. 15-methyl-trans-hexa-dec-2-enoyl-ACP:NAD+ oxidoreductase (A-specific) (EC 1.3.1.0), encoded by kb|g.236116.CDS.311.
- H+ + NADH + 4-methyl-trans-hex-2-enoyl-ACP → NAD + 4-methyl-hexanoyl-ACP in the cytoplasm. 4-methyl-trans-hex-2-enoyl-ACP:NAD+ oxidoreductase (A-specific) (EC 1.3.1.0), encoded by kb|g.236116.CDS.311.
- NADP + R-3-hydroxypalmitoyl-acyl-carrierprotein- ⇌ H+ + NADPH + 3-oxohexadecanoyl-acp in the cytoplasm. (3R)-3-Hydroxypalmitoyl-[acyl-carrier-protein]:NADP+ oxidoreductase (EC 1.1.1.100, 2.3.1.85, 2.3.1.86), encoded by kb|g.236116.CDS.1375 or kb|g.236116.CDS.1148 or kb|g.236116.CDS.772 or kb|g.236116.CDS.1347 or kb|g.236116.CDS.661 or kb|g.236116.CDS.828 or kb|g.236116.CDS.61 or kb|g.236116.CDS.1590 or kb|g.236116.CDS.1260 or kb|g.236116.CDS.69 or kb|g.236116.CDS.174 or kb|g.236116.CDS.397 or kb|g.236116.CDS.1774 or kb|g.236116.CDS.885 or kb|g.236116.CDS.1361 or kb|g.236116.CDS.1556 or kb|g.236116.CDS.305 or kb|g.236116.CDS.1192 or kb|g.236116.CDS.644.
- NAD + Octanoyl-ACP → H+ + NADH + (2E)-Octenoyl-[acp] in the cytoplasm. Octanoyl-[acyl-carrier protein]:malonyl-CoA (EC 1.3.1.9, 2.3.1.86), encoded by kb|g.236116.CDS.311.
- H+ + NADH + 12-methyl-trans-tridec-2-enoyl-ACP → NAD + 12-methyl-tridecanoyl-ACP in the cytoplasm. 12-methyl-trans-tridec-2-enoyl-ACP:NAD+ oxidoreductase (A-specific) (EC 1.3.1.0), encoded by kb|g.236116.CDS.311.
- NAD + Myristoyl-ACP → H+ + NADH + (2E)-Tetradecenoyl-[acp] in the cytoplasm. Tetradecanoyl-[acyl-carrier protein]:malonyl-CoA (EC 1.3.1.9, 2.3.1.86), encoded by kb|g.236116.CDS.311.
- H+ + NADH + 9-methyl-trans-dec-2-enoyl-ACP → NAD + 9-methyl-decanoyl-ACP in the cytoplasm. 9-methyl-trans-dec-2-enoyl-ACP:NAD+ oxidoreductase (A-specific) (EC 1.3.1.0), encoded by kb|g.236116.CDS.311.
- H+ + NADPH + 12-methyl-3-oxo-tridecanoyl-ACP ⇌ NADP + 12-methyl-3-hydroxy-tridecanoyl-ACP in the cytoplasm. 12-methyl-3-oxo-tridecanoyl-ACP:NADP+ oxidoreductase (EC 1.1.1.0), encoded by kb|g.236116.CDS.1375 or kb|g.236116.CDS.1148 or kb|g.236116.CDS.772 or kb|g.236116.CDS.1347 or kb|g.236116.CDS.661 or kb|g.236116.CDS.828 or kb|g.236116.CDS.61 or kb|g.236116.CDS.1590 or kb|g.236116.CDS.1260 or kb|g.236116.CDS.69 or kb|g.236116.CDS.174 or kb|g.236116.CDS.397 or kb|g.236116.CDS.1774 or kb|g.236116.CDS.885 or kb|g.236116.CDS.1361 or kb|g.236116.CDS.1556 or kb|g.236116.CDS.305 or kb|g.236116.CDS.1192 or kb|g.236116.CDS.644.
- H+ + NADPH + 6-methyl-3-oxo-octanoyl-ACP ⇌ NADP + 6-methyl-3-hydroxy-octanoyl-ACP in the cytoplasm. 6-methyl-3-oxo-octanoyl-ACP:NADP+ oxidoreductase (EC 1.1.1.0), encoded by kb|g.236116.CDS.1375 or kb|g.236116.CDS.1148 or kb|g.236116.CDS.772 or kb|g.236116.CDS.1347 or kb|g.236116.CDS.661 or kb|g.236116.CDS.828 or kb|g.236116.CDS.61 or kb|g.236116.CDS.1590 or kb|g.236116.CDS.1260 or kb|g.236116.CDS.69 or kb|g.236116.CDS.174 or kb|g.236116.CDS.397 or kb|g.236116.CDS.1774 or kb|g.236116.CDS.885 or kb|g.236116.CDS.1361 or kb|g.236116.CDS.1556 or kb|g.236116.CDS.305 or kb|g.236116.CDS.1192 or kb|g.236116.CDS.644.
- H+ + NADPH + 14-methyl-3-oxo-pentadecanoyl-ACP ⇌ NADP + 14-methyl-3-hydroxy-pentadecanoyl-ACP in the cytoplasm. 14-methyl-3-oxo-pentadecanoyl-ACP:NADP+ oxidoreductase (EC 1.1.1.0), encoded by kb|g.236116.CDS.1375 or kb|g.236116.CDS.1148 or kb|g.236116.CDS.772 or kb|g.236116.CDS.1347 or kb|g.236116.CDS.661 or kb|g.236116.CDS.828 or kb|g.236116.CDS.61 or kb|g.236116.CDS.1590 or kb|g.236116.CDS.1260 or kb|g.236116.CDS.69 or kb|g.236116.CDS.174 or kb|g.236116.CDS.397 or kb|g.236116.CDS.1774 or kb|g.236116.CDS.885 or kb|g.236116.CDS.1361 or kb|g.236116.CDS.1556 or kb|g.236116.CDS.305 or kb|g.236116.CDS.1192 or kb|g.236116.CDS.644.
- H+ + NADH + 4-methyl-trans-pent-2-enoyl-ACP → NAD + 4-methyl-pentanoyl-ACP in the cytoplasm. 4-methyl-trans-pent-2-enoyl-ACP:NAD+ oxidoreductase (A-specific) (EC 1.3.1.0), encoded by kb|g.236116.CDS.311.
- H+ + NADH + 6-methyl-trans-hept-2-enoyl-ACP → NAD + 6-methyl-heptanoyl-ACP in the cytoplasm. 6-methyl-trans-hept-2-enoyl-ACP:NAD+ oxidoreductase (A-specific) (EC 1.3.1.0), encoded by kb|g.236116.CDS.311.
- H+ + NADH + 8-methyl-trans-dec-2-enoyl-ACP → NAD + 8-methyl-decanoyl-ACP in the cytoplasm. 8-methyl-trans-dec-2-enoyl-ACP:NAD+ oxidoreductase (A-specific) (EC 1.3.1.0), encoded by kb|g.236116.CDS.311.
- H+ + NADPH + 4-methyl-3-oxo-pentanoyl-ACP ⇌ NADP + 4-methyl-3-hydroxy-pentanoyl-ACP in the cytoplasm. 4-methyl-3-oxo-pentanoyl-ACP:NADP+ oxidoreductase (EC 1.1.1.0), encoded by kb|g.236116.CDS.1375 or kb|g.236116.CDS.1148 or kb|g.236116.CDS.772 or kb|g.236116.CDS.1347 or kb|g.236116.CDS.661 or kb|g.236116.CDS.828 or kb|g.236116.CDS.61 or kb|g.236116.CDS.1590 or kb|g.236116.CDS.1260 or kb|g.236116.CDS.69 or kb|g.236116.CDS.174 or kb|g.236116.CDS.397 or kb|g.236116.CDS.1774 or kb|g.236116.CDS.885 or kb|g.236116.CDS.1361 or kb|g.236116.CDS.1556 or kb|g.236116.CDS.305 or kb|g.236116.CDS.1192 or kb|g.236116.CDS.644.
- NAD + Hexanoyl-ACP → H+ + NADH + (2E)-Hexenoyl-[acp] in the cytoplasm. Hexanoyl-[acyl-carrier protein]:malonyl-CoA (EC 1.3.1.9, 2.3.1.86), encoded by kb|g.236116.CDS.311.
- H+ + NADH + 5-methyl-trans-hex-2-enoyl-ACP → NAD + 5-methyl-hexanoyl-ACP in the cytoplasm. 5-methyl-trans-hex-2-enoyl-ACP:NAD+ oxidoreductase (A-specific) (EC 1.3.1.0), encoded by kb|g.236116.CDS.311.
- NADP + (R)-3-Hydroxybutanoyl-[acyl-carrier protein] ⇌ H+ + NADPH + Acetoacetyl-ACP in the cytoplasm. (3R)-3-Hydroxybutanoyl-[acyl-carrier protein]:NADP+ oxidoreductase (EC 1.1.1.100, 2.3.1.85, 2.3.1.86), encoded by kb|g.236116.CDS.1375 or kb|g.236116.CDS.1148 or kb|g.236116.CDS.772 or kb|g.236116.CDS.1347 or kb|g.236116.CDS.661 or kb|g.236116.CDS.828 or kb|g.236116.CDS.61 or kb|g.236116.CDS.1590 or kb|g.236116.CDS.1260 or kb|g.236116.CDS.69 or kb|g.236116.CDS.174 or kb|g.236116.CDS.397 or kb|g.236116.CDS.1774 or kb|g.236116.CDS.885 or kb|g.236116.CDS.1361 or kb|g.236116.CDS.1556 or kb|g.236116.CDS.305 or kb|g.236116.CDS.1192 or kb|g.236116.CDS.644.
- H+ + NADPH + 13-methyl-3-oxo-tetra-decanoyl-ACP ⇌ NADP + 13-methyl-3-hydroxy-tetra-decanoyl-ACP in the cytoplasm. 13-methyl-3-oxo-tetra-decanoyl-ACP:NADP+ oxidoreductase (EC 1.1.1.0), encoded by kb|g.236116.CDS.1375 or kb|g.236116.CDS.1148 or kb|g.236116.CDS.772 or kb|g.236116.CDS.1347 or kb|g.236116.CDS.661 or kb|g.236116.CDS.828 or kb|g.236116.CDS.61 or kb|g.236116.CDS.1590 or kb|g.236116.CDS.1260 or kb|g.236116.CDS.69 or kb|g.236116.CDS.174 or kb|g.236116.CDS.397 or kb|g.236116.CDS.1774 or kb|g.236116.CDS.885 or kb|g.236116.CDS.1361 or kb|g.236116.CDS.1556 or kb|g.236116.CDS.305 or kb|g.236116.CDS.1192 or kb|g.236116.CDS.644.
- NADP + (R)-3-Hydroxydecanoyl-[acyl-carrier protein] ⇌ H+ + NADPH + 3-oxodecanoyl-acp in the cytoplasm. (3R)-3-Hydroxydecanoyl-[acyl-carrier-protein]:NADP+ oxidoreductase (EC 1.1.1.100, 2.3.1.85, 2.3.1.86), encoded by kb|g.236116.CDS.1375 or kb|g.236116.CDS.1148 or kb|g.236116.CDS.772 or kb|g.236116.CDS.1347 or kb|g.236116.CDS.661 or kb|g.236116.CDS.828 or kb|g.236116.CDS.61 or kb|g.236116.CDS.1590 or kb|g.236116.CDS.1260 or kb|g.236116.CDS.69 or kb|g.236116.CDS.174 or kb|g.236116.CDS.397 or kb|g.236116.CDS.1774 or kb|g.236116.CDS.885 or kb|g.236116.CDS.1361 or kb|g.236116.CDS.1556 or kb|g.236116.CDS.305 or kb|g.236116.CDS.1192 or kb|g.236116.CDS.644.
- H+ + NADH + 11-methyl-trans-dodec-2-enoyl-ACP → NAD + 11-methyl-dodecanoyl-ACP in the cytoplasm. 11-methyl-trans-dodec-2-enoyl-ACP:NAD+ oxidoreductase (A-specific) (EC 1.3.1.0), encoded by kb|g.236116.CDS.311.
- H+ + NADH + 8-methyl-trans-non-2-enoyl-ACP → NAD + 8-methyl-nonanoyl-ACP in the cytoplasm. 8-methyl-trans-non-2-enoyl-ACP:NAD+ oxidoreductase (A-specific) (EC 1.3.1.0), encoded by kb|g.236116.CDS.311.
- H+ + NADPH + 4-methyl-3-oxo-hexanoyl-ACP ⇌ NADP + 4-methyl-3-hydroxy-hexanoyl-ACP in the cytoplasm. 4-methyl-3-oxo-hexanoyl-ACP:NADP+ oxidoreductase (EC 1.1.1.0), encoded by kb|g.236116.CDS.1375 or kb|g.236116.CDS.1148 or kb|g.236116.CDS.772 or kb|g.236116.CDS.1347 or kb|g.236116.CDS.661 or kb|g.236116.CDS.828 or kb|g.236116.CDS.61 or kb|g.236116.CDS.1590 or kb|g.236116.CDS.1260 or kb|g.236116.CDS.69 or kb|g.236116.CDS.174 or kb|g.236116.CDS.397 or kb|g.236116.CDS.1774 or kb|g.236116.CDS.885 or kb|g.236116.CDS.1361 or kb|g.236116.CDS.1556 or kb|g.236116.CDS.305 or kb|g.236116.CDS.1192 or kb|g.236116.CDS.644.
- H+ + NADH + 14-methyl-trans-hexa-dec-2-enoyl-ACP → NAD + 14-methyl-hexa-decanoyl-ACP in the cytoplasm. 14-methyl-trans-hexa-dec-2-enoyl-ACP:NAD+ oxidoreductase (A-specific) (EC 1.3.1.0), encoded by kb|g.236116.CDS.311.
- H+ + NADPH + 6-methyl-3-oxo-heptanoyl-ACP ⇌ NADP + 6-methyl-3-hydroxy-heptanoyl-ACP in the cytoplasm. 6-methyl-3-oxo-heptanoyl-ACP:NADP+ oxidoreductase (EC 1.1.1.0), encoded by kb|g.236116.CDS.1375 or kb|g.236116.CDS.1148 or kb|g.236116.CDS.772 or kb|g.236116.CDS.1347 or kb|g.236116.CDS.661 or kb|g.236116.CDS.828 or kb|g.236116.CDS.61 or kb|g.236116.CDS.1590 or kb|g.236116.CDS.1260 or kb|g.236116.CDS.69 or kb|g.236116.CDS.174 or kb|g.236116.CDS.397 or kb|g.236116.CDS.1774 or kb|g.236116.CDS.885 or kb|g.236116.CDS.1361 or kb|g.236116.CDS.1556 or kb|g.236116.CDS.305 or kb|g.236116.CDS.1192 or kb|g.236116.CDS.644.
- H+ + NADPH + 15-methyl-3-oxo-hexa-decanoyl-ACP ⇌ NADP + 15-methyl-3-hydroxy-hexa-decanoyl-ACP in the cytoplasm. 15-methyl-3-oxo-hexa-decanoyl-ACP:NADP+ oxidoreductase (EC 1.1.1.0), encoded by kb|g.236116.CDS.1375 or kb|g.236116.CDS.1148 or kb|g.236116.CDS.772 or kb|g.236116.CDS.1347 or kb|g.236116.CDS.661 or kb|g.236116.CDS.828 or kb|g.236116.CDS.61 or kb|g.236116.CDS.1590 or kb|g.236116.CDS.1260 or kb|g.236116.CDS.69 or kb|g.236116.CDS.174 or kb|g.236116.CDS.397 or kb|g.236116.CDS.1774 or kb|g.236116.CDS.885 or kb|g.236116.CDS.1361 or kb|g.236116.CDS.1556 or kb|g.236116.CDS.305 or kb|g.236116.CDS.1192 or kb|g.236116.CDS.644.
- NAD + Decanoyl-ACP → H+ + NADH + (2E)-Decenoyl-[acp] in the cytoplasm. Decanoyl-[acyl-carrier protein]:malonyl-CoA (EC 1.3.1.9, 2.3.1.86), encoded by kb|g.236116.CDS.311.
- H+ + NADH + 14-methyl-trans-pentadec-2-enoyl-ACP → NAD + 14-methyl-pentadecanoyl-ACP in the cytoplasm. 14-methyl-trans-pentadec-2-enoyl-ACP:NAD+ oxidoreductase (A-specific) (EC 1.3.1.0), encoded by kb|g.236116.CDS.311.
- H+ + NADPH + 7-methyl-3-oxo-octanoyl-ACP ⇌ NADP + 7-methyl-3-hydroxy-octanoyl-ACP in the cytoplasm. 7-methyl-3-oxo-octanoyl-ACP:NADP+ oxidoreductase (EC 1.1.1.0), encoded by kb|g.236116.CDS.1375 or kb|g.236116.CDS.1148 or kb|g.236116.CDS.772 or kb|g.236116.CDS.1347 or kb|g.236116.CDS.661 or kb|g.236116.CDS.828 or kb|g.236116.CDS.61 or kb|g.236116.CDS.1590 or kb|g.236116.CDS.1260 or kb|g.236116.CDS.69 or kb|g.236116.CDS.174 or kb|g.236116.CDS.397 or kb|g.236116.CDS.1774 or kb|g.236116.CDS.885 or kb|g.236116.CDS.1361 or kb|g.236116.CDS.1556 or kb|g.236116.CDS.305 or kb|g.236116.CDS.1192 or kb|g.236116.CDS.644.
- H+ + NADPH + 14-methyl-3-oxo-hexa-decanoyl-ACP ⇌ NADP + 14-methyl-3-hydroxy-hexa-decanoyl-ACP in the cytoplasm. 14-methyl-3-oxo-hexa-decanoyl-ACP:NADP+ oxidoreductase (EC 1.1.1.0), encoded by kb|g.236116.CDS.1375 or kb|g.236116.CDS.1148 or kb|g.236116.CDS.772 or kb|g.236116.CDS.1347 or kb|g.236116.CDS.661 or kb|g.236116.CDS.828 or kb|g.236116.CDS.61 or kb|g.236116.CDS.1590 or kb|g.236116.CDS.1260 or kb|g.236116.CDS.69 or kb|g.236116.CDS.174 or kb|g.236116.CDS.397 or kb|g.236116.CDS.1774 or kb|g.236116.CDS.885 or kb|g.236116.CDS.1361 or kb|g.236116.CDS.1556 or kb|g.236116.CDS.305 or kb|g.236116.CDS.1192 or kb|g.236116.CDS.644.